AGORA2 Bacillus cereus R309803: Reactions with no subsystem
Organism: Bacillus cereus R309803
30 reactions and 73 genes.

1. ATP synthase (four protons for one ATP) (ATPS4), EC 3.6.3.14
   ADP [cytosol] + 4 H+ [extracellular space] + phosphate [cytosol] => ATP [cytosol] + H2O [cytosol] + 3 H+ [cytosol]
   Genes: BCERE0009_RS25205 and BCERE0009_RS25210 and BCERE0009_RS25200 and unknown gene and (BCERE0009_RS25180 or BCERE0009_RS22455 or BCERE0009_RS04435 or BCERE0009_RS15175) and BCERE0009_RS25215 and unknown gene and (BCERE0009_RS25220 or WP_000847215.1) and unknown gene
   MetaNetX MNXR81785

2. cytochrome oxidase bd (ubiquinol-8: 2 protons) (CYTBD), EC 1.10.3.14
   2 H+ [cytosol] + 0.5 O2 [cytosol] + Ubiquinol-8 [cytosol] => H2O [cytosol] + 2 H+ [extracellular space] + Ubiquinone-8 [cytosol]
   Genes: 526968.3.2048_19.peg or 526968.3.2049_17.peg or 526968.3.5036_17.peg or 526968.3.5037_19.peg or 526968.3.5446_17.peg or 526968.3.5447_19.peg
   MetaNetX MNXR55178

3. menaquinol oxidase (7:2 protons) (CYTB_B3), EC 1.10.3.12
   4 H+ [cytosol] + Menaquinol 7 [cytosol] + 0.5 O2 [cytosol] => H2O [cytosol] + 4 H+ [extracellular space] + Menaquinone 7 [cytosol]
   Genes: BCERE0009_RS03100 and BCERE0009_RS03110 and BCERE0009_RS03115 and BCERE0009_RS03105
   MetaNetX MNXR94323

4. Cytochrome-c reductase (menaquinol 7: 3 protons) (CYOR3), EC 1.10.2.2
   2 Ferricytochrome c [cytosol] + H+ [cytosol] + Menaquinol 7 [cytosol] <=> 2 Ferrocytochrome C [cytosol] + 3 H+ [extracellular space] + Menaquinone 7 [cytosol]
   Genes: BCERE0009_RS06560 and BCERE0009_RS06565 and BCERE0009_RS06555
   MetaNetX MNXR94321

5. cytochrome-c oxidase (2 protons) (CYO1b), EC 1.9.3.1
   2 Ferrocytochrome C + 2 H+ + 0.5 O2 => 2 Ferricytochrome c + H2O  (cytosol)
   Genes: BCERE0009_RS18230 or BCERE0009_RS18215 or BCERE0009_RS18225 or BCERE0009_RS18220
   MetaNetX MNXR68605

6. cytochrome-c oxidase (H+/e- = 2) (CYOO3), EC 1.9.3.1
   2 Ferrocytochrome C [cytosol] + 6 H+ [cytosol] + 0.5 O2 [cytosol] => 2 Ferricytochrome c [cytosol] + H2O [cytosol] + 4 H+ [extracellular space]
   Genes: BCERE0009_RS18225 and BCERE0009_RS18220 and BCERE0009_RS18215 and BCERE0009_RS18230
   MetaNetX MNXR80471

7. FMNH2-dependent monooxygenase (FDMO), EC 1.14.14.5
   Reduced FMN + Isethionic acid + O2 => FMN + glycolaldehyde + H2O + H+ + Sulfite  (cytosol)
   Genes: BCERE0009_RS12655 or WP_000422275.1
   MetaNetX MNXR82815

8. FMNH2-dependent monooxygenase (methanesulfonate) (FDMO2), EC 1.14.14.34, 1.14.14.5, 1.14.14.
   Reduced FMN + methanesulfonate + O2 => formaldehyde + FMN + H2O + H+ + Sulfite  (cytosol)
   Genes: BCERE0009_RS12655 or WP_000422275.1
   MetaNetX MNXR82816

9. FMNH2-dependent monooxygenase (ethanesulfonate) (FDMO3)
   ethanesulfonate + Reduced FMN + O2 => Acetaldehyde + FMN + H2O + H+ + Sulfite  (cytosol)
   Genes: BCERE0009_RS12655 or WP_000422275.1
   MetaNetX MNXR82817

10. FMNH2-dependent monooxygenase (butanesulfonate) (FDMO4), EC 1.14.14.5
   butanesulfonate + Reduced FMN + O2 => Butanal + FMN + H2O + H+ + Sulfite  (cytosol)
   Genes: BCERE0009_RS12655 or WP_000422275.1
   MetaNetX MNXR82818

11. FMN-dependent monooxygenase (hexanesulfonate) (FDMO5)
   Reduced FMN + hexanesulfonate + O2 => FMN + H2O + H+ + hexanal + Sulfite  (cytosol)
   Genes: WP_000422275.1 or BCERE0009_RS12655
   MetaNetX MNXR94327

12. FMNH2-dependent monooxygenase (sulfoacetate) (FDMO6)
   Reduced FMN + O2 + sulfoacetate => FMN + glyoxylate + H2O + H+ + Sulfite  (cytosol)
   Genes: BCERE0009_RS12655 or WP_000422275.1
   MetaNetX MNXR82820

13. Fe2 NAD oxidoreductase (FE2DH)
   2 Fe2+ + H+ + NAD+ <=> 2 Fe3+ + NADH  (cytosol)
   Genes: BCERE0009_RS09205 or BCERE0009_RS23955
   MetaNetX MNXR7459

14. bio1
   0.0079397 10-Formyltetrahydrofolate + 0.0079397 2-Demethylmenaquinone 8 + 0.0079397 5-Methyltetrahydrofolate + 0.0079397 acyl carrier protein + 0.0018061 Peptidoglycan polymer (n subunits) + 0.0079397 Adenosylcobalamin + 0.0018061 Anteisoheptadecanoyllipoteichoic acid (n=24), linked, unsubstituted + 0.0018061 Anteisoheptadecanoyllipoteichoic acid (n=24), linked, N-acetyl-D-glucosamine + 0.0018061 Anteisoheptadecanoyllipoteichoic acid (n=24), linked, D-alanine substituted + 0.0018061 Anteisoheptadecanoyllipoteichoic acid (n=24), linked, glucose substituted + 0.26756 L-alanine + 0.0079397 S-Adenosyl-L-methionine + 0.1934 L-arginine + 0.14833 L-asparagine + 0.14833 L-aspartate + 41.2914 ATP + 0.0079397 calcium(2+) + 0.0079397 Chloride + 0.0085871 cardiolipin (tetraoctadecanoyl, n-C18:0) + 0.0085871 cardiolipin (14-methyl-hexadecanoyl, anteiso-C17) + 0.0085871 cardiolipin (15-methyl-hexadecanoyl, iso-C17) + 0.0079397 CoA + 0.0079397 Co2+ + 0.026124 CTP + 0.0079397 Cu2+ + 0.056954 L-cysteine + 0.017309 dATP + 0.0095683 dCTP + 0.0095683 dGTP + DNA replication + 0.017309 dTTP + 0.0079397 FAD + 0.0079397 Fe2+ + 0.0079397 Fe3+ + 0.261 L-glutamine + 0.261 L-glutamate + 0.40933 Glycine + 0.0018061 glycerol teichoic acid (n=45), linked, unsubstituted + 0.0018061 glycerol teichoic acid (n=45), linked, D-ala substituted + 0.0018061 glycerol teichoic acid (n=45), linked, glucose substituted + 0.0079397 Reduced glutathione + 0.042403 GTP + 41.257 H+ + 0.081948 L-histidine + 0.0018061 Isoheptadecanoyllipoteichoic acid (n=24), linked, unsubstituted + 0.0018061 Isoheptadecanoyllipoteichoic acid (n=24), linked, N-acetyl-D-glucosamine + 0.0018061 Isoheptadecanoyllipoteichoic acid (n=24), linked, D-alanine substituted + 0.0018061 Isoheptadecanoyllipoteichoic acid (n=24), linked, glucose substituted + 0.27043 L-isoleucine + 0.0079397 potassium + 0.34746 L-leucine + 0.3237 L-lysine + 0.1135 L-methionine + 0.0079397 magnesium + 0.0079397 Mn2+ + 0.0079397 Menaquinone 8 + 0.0079397 NAD+ + 0.0079397 NADP+ + 0.0085871 phosphatidylethanolamine (dioctadecanoyl, n-C18:0) + 0.0085871 Phosphatidylethanolamine (14-methyl-hexadecanoyl, anteiso-C17) + 0.0085871 Phosphatidylethanolamine (15-methyl-hexadecanoyl, iso-C17) + 0.0085871 Phosphatidylglycerol (dioctadecanoyl, n-C18:0) + 0.0085871 Phosphatidylglycerol (14-methyl-hexadecanoyl, anteiso-C17) + 0.0085871 Phosphatidylglycerol (15-methyl-hexadecanoyl, iso-C17) + 0.17619 L-phenylalanine + 0.0079397 Protoheme + 0.16103 L-proline + Protein biosynthesis + 0.0079397 Putrescine + 0.0079397 Pyridoxal 5-phosphate + 0.0079397 Ubiquinone-8 + 0.0079397 Riboflavin + RNA transcription + 0.21675 L-serine + 0.0079397 Siroheme + 0.0079397 sulfate + 0.0079397 Spermidine + 0.0018061 Stearoyllipoteichoic acid (n=24), linked, unsubstituted + 0.0018061 Stearoyllipoteichoic acid (n=24), linked, N-acetyl-D-glucosamine + 0.0018061 Stearoyllipoteichoic acid (n=24), linked, D-alanine substituted + 0.0018061 Stearoyllipoteichoic acid (n=24), linked, glucose substituted + 0.0018061 minor teichoic acid (acetylgalactosamine glucose phosphate, n=30) + 0.001806 teichuronic acid (GlcA + GalNac, 45 repeating unit) + 0.0079397 5,6,7,8-Tetrahydrofolate + 0.0079397 Thiamine diphosphate + 0.18684 L-threonine + 0.054496 L-tryptophan + 0.11104 L-tyrosine + 0.0018061 Undecaprenyl diphosphate + 0.001806 UDP-D-glucuronate + 0.028225 UTP + 0.30772 L-valine + 0.0079397 Zinc => 0.0072242 Peptidoglycan polymer (n-1 subunits) + 41.257 ADP + 0.0079397 apoprotein + Produced biomass + 0.0079397 Cobinamide + 0.0079397 5,6-Dimethylbenzimidazole + 45.354 H2O + 41.2491 phosphate + 0.1849 Diphosphate  (cytosol)

15. flavin reductase (NAD) (FLVRx), EC 1.5.1.36, 1.5.1.41
   H+ + NADH + Riboflavin => NAD+ + Reduced riboflavin  (cytosol)
   Genes: BCERE0009_RS18505
   MetaNetX MNXR82867

16. frdo (FRDO), EC 1.18.1.2
   Reduced ferredoxin + NADP+ => Oxidized ferredoxin + H+ + NADPH  (cytosol)
   Genes: WP_000829782.1 or WP_001078294.1

17. hydrogenase (ubiquinone-8: 2 protons) (HYD1), EC 1.12.99.6
   Hydrogen [cytosol] + 2 H+ [cytosol] + Ubiquinone-8 [cytosol] => 2 H+ [extracellular space] + Ubiquinol-8 [cytosol]
   Genes: (BCERE0009_RS24660 or BCERE0009_RS22795 or WP_000448865.1 or WP_001286173.1 or BCERE0009_RS08790) and unknown genes
   MetaNetX MNXR69266

18. NADH dehydrogenase (ubiquinone-8 ) (NADH5), EC 1.6.5.3
   H+ + NADH + Ubiquinone-8 => NAD+ + Ubiquinol-8  (cytosol)
   Genes: BCERE0009_RS23435 or WP_000682065.1 or WP_033665559.1 or BCERE0009_RS23375 or WP_000950430.1 or WP_033665438.1 or WP_000215901.1 or WP_000215896.1 or BCERE0009_RS05700 or BCERE0009_RS24040
   MetaNetX MNXR83430

19. NADH dehydrogenase (ubiquinone-8 & 3.5 protons) (NADH6), EC 1.6.5.3
   4.5 H+ [cytosol] + NADH [cytosol] + Ubiquinone-8 [cytosol] => 3.5 H+ [extracellular space] + NAD+ [cytosol] + Ubiquinol-8 [cytosol]
   Genes: WP_001176758.1 or (BCERE0009_RS25020 and BCERE0009_RS25015 and BCERE0009_RS25040 and BCERE0009_RS25045 and BCERE0009_RS25240 and BCERE0009_RS25050 and unknown gene and BCERE0009_RS25035 and unknown genes and BCERE0009_RS25245 and BCERE0009_RS25025 and BCERE0009_RS25030 and BCERE0009_RS25055)
   MetaNetX MNXR83431

20. NADH dehydrogenase (demethylmenaquinone-8 & 2.8 protons) (NADH8), EC 1.6.5.3
   2-Demethylmenaquinone 8 [cytosol] + 3.8 H+ [cytosol] + NADH [cytosol] => 2-Demethylmenaquinol 8 [cytosol] + 2.8 H+ [extracellular space] + NAD+ [cytosol]
   Genes: WP_001176758.1
   MetaNetX MNXR69517

21. NADH dehydrogenase (demethylmenaquinone-8 & 0 protons) (NADH9), EC 1.6.5.3
   2-Demethylmenaquinone 8 + H+ + NADH => 2-Demethylmenaquinol 8 + NAD+  (cytosol)
   Genes: WP_033665559.1 or WP_000950430.1 or BCERE0009_RS23375 or BCERE0009_RS23435 or WP_000682065.1 or BCERE0009_RS05700 or BCERE0009_RS24040 or WP_033665438.1 or WP_000215901.1 or WP_000215896.1
   MetaNetX MNXR26765

22. Nitrate reductase (Ubiquinol-8) (NO3R1), EC 1.7.99.4
   2 H+ [cytosol] + Nitrate [cytosol] + Ubiquinol-8 [cytosol] => H2O [cytosol] + 2 H+ [extracellular space] + Nitrite [cytosol] + Ubiquinone-8 [cytosol]
   Genes: 526968.3.2341_3.peg or 526968.3.2342_4.peg or 526968.3.2343_2.peg or 526968.3.2344_1.peg
   MetaNetX MNXR55771

23. nitrite Reductase (NADH) (NTRIR2x), EC 1.7.1.15
   5 H+ + 3 NADH + Nitrite => 2 H2O + 3 NAD+ + Ammonium  (cytosol)
   Genes: 526968.3.2325_49.peg or 526968.3.2326_52.peg
   MetaNetX MNXR83471

24. Nitrite reductase (NADP) (NTRIR2y), EC 1.7.1.4
   5 H+ + 3 NADPH + Nitrite => 2 H2O + 3 NADP+ + Ammonium  (cytosol)
   Genes: 526968.3.2325_49.peg or 526968.3.2326_52.peg
   MetaNetX MNXR83472

25. sn-glycerol 3-phosphate:quinone oxidoreductase (SNG3PQOR)
   Glycerol 3-phosphate + Chinone <=> Dihydroxyacetone phosphate + Hydroquinone  (cytosol)
   Genes: WP_000672837.1 or WP_000161781.1

26. Cytochrome oxidase, proton pump (Menaquinol) (CYOmq), EC 1.10.3.12
   4 H+ [cytosol] + Menaquinol 8 [cytosol] + 0.5 O2 [cytosol] => H2O [cytosol] + 4 H+ [extracellular space] + Menaquinone 8 [cytosol]
   Genes: 526968.3.4081_8.peg or 526968.3.4082_7.peg or 526968.3.4083_6.peg or 526968.3.4084_5.peg

27. NADH dehydrogenase (menaquinone-8 & 0 protons) (NADH10), EC 1.6.5.3
   H+ + Menaquinone 8 + NADH => Menaquinol 8 + NAD+  (cytosol)
   Genes: WP_000682065.1 or BCERE0009_RS23435 or BCERE0009_RS23375 or WP_000950430.1 or WP_033665559.1 or WP_000215896.1 or WP_000215901.1 or WP_033665438.1 or BCERE0009_RS24040 or BCERE0009_RS05700
   MetaNetX MNXR83428

28. cytochrome oxidase bd (menaquinol-8: 2 protons) (CYTBD2), EC 1.10.3.12
   2 H+ [cytosol] + Menaquinol 8 [cytosol] + 0.5 O2 [cytosol] => H2O [cytosol] + 2 H+ [extracellular space] + Menaquinone 8 [cytosol]
   Genes: 526968.3.2048_19.peg or 526968.3.2049_17.peg or 526968.3.5036_17.peg or 526968.3.5037_19.peg or 526968.3.5446_17.peg or 526968.3.5447_19.peg
   MetaNetX MNXR68616

29. NADH dehydrogenase (menaquinone-8 & 2 protons) (NADH7), EC 1.6.5.3
   3 H+ [cytosol] + Menaquinone 8 [cytosol] + NADH [cytosol] => 2 H+ [extracellular space] + Menaquinol 8 [cytosol] + NAD+ [cytosol]
   Genes: WP_001176758.1
   MetaNetX MNXR69516

30. Nitrate reductase (Menaquinol-8) (NO3R2), EC 1.7.99.4
   2 H+ [cytosol] + Menaquinol 8 [cytosol] + Nitrate [cytosol] => H2O [cytosol] + 2 H+ [extracellular space] + Menaquinone 8 [cytosol] + Nitrite [cytosol]
   Genes: 526968.3.2341_3.peg or 526968.3.2342_4.peg or 526968.3.2343_2.peg or 526968.3.2344_1.peg
   MetaNetX MNXR69545

Genes: BCERE0009_RS25205, BCERE0009_RS25210, BCERE0009_RS25200, BCERE0009_RS25180, BCERE0009_RS22455, BCERE0009_RS04435, BCERE0009_RS15175, BCERE0009_RS25215, BCERE0009_RS25220, WP_000847215.1, BCERE0009_RS18230, BCERE0009_RS18215, BCERE0009_RS18225, BCERE0009_RS18220, BCERE0009_RS06560, BCERE0009_RS06565, BCERE0009_RS06555, 526968.3.4081_8.peg, 526968.3.4082_7.peg, 526968.3.4083_6.peg, 526968.3.4084_5.peg, 526968.3.2048_19.peg, 526968.3.2049_17.peg, 526968.3.5036_17.peg, 526968.3.5037_19.peg, 526968.3.5446_17.peg, 526968.3.5447_19.peg, BCERE0009_RS03100, BCERE0009_RS03110, BCERE0009_RS03115, BCERE0009_RS03105, BCERE0009_RS12655, WP_000422275.1, BCERE0009_RS09205, BCERE0009_RS23955, BCERE0009_RS18505, WP_000829782.1, WP_001078294.1, BCERE0009_RS24660, BCERE0009_RS22795, WP_000448865.1, WP_001286173.1, BCERE0009_RS08790, WP_000682065.1, BCERE0009_RS23435, BCERE0009_RS23375, WP_000950430.1, WP_033665559.1, WP_000215896.1, WP_000215901.1, WP_033665438.1, BCERE0009_RS24040, BCERE0009_RS05700, WP_001176758.1, BCERE0009_RS25020, BCERE0009_RS25015, BCERE0009_RS25040, BCERE0009_RS25045, BCERE0009_RS25240, BCERE0009_RS25050, BCERE0009_RS25035, BCERE0009_RS25245, BCERE0009_RS25025, BCERE0009_RS25030, BCERE0009_RS25055, 526968.3.2341_3.peg, 526968.3.2342_4.peg, 526968.3.2343_2.peg, 526968.3.2344_1.peg, 526968.3.2325_49.peg, 526968.3.2326_52.peg, WP_000672837.1, WP_000161781.1